A KEGG organism pathway
Organism: Arthrobacter sp. FB24 (Prokaryotes > Bacteria > Actinomycetota > Arthrobacter)
Derived from the reference map by orthology, which does not show that the pathway is active here.

## Reaction sequence 1
1. Pyruvate + Thiamin diphosphate => 2-(alpha-Hydroxyethyl)thiamine diphosphate. Pyruvate + Thiamin diphosphate <=> 2-(alpha-Hydroxyethyl)thiamine diphosphate + CO2 (R00014, EC 1.2.4.1). Catalysed by pyruvate dehydrogenase E1 component subunit alpha: Arth_0510; pyruvate dehydrogenase E1 component subunit beta: Arth_0509; pyruvate dehydrogenase E1 component: Arth_2464, Arth_3414.
2. 2-(alpha-Hydroxyethyl)thiamine diphosphate + Enzyme N6-(lipoyl)lysine <=> [Dihydrolipoyllysine-residue acetyltransferase] S-acetyldihydrolipoyllysine + Thiamin diphosphate (R03270, EC 1.2.4.1). Catalysed by pyruvate dehydrogenase E1 component subunit alpha: Arth_0510; pyruvate dehydrogenase E1 component subunit beta: Arth_0509; pyruvate dehydrogenase E1 component: Arth_2464, Arth_3414.
3. [Dihydrolipoyllysine-residue acetyltransferase] S-acetyldihydrolipoyllysine <=> Acetyl-CoA + Enzyme N6-(dihydrolipoyl)lysine. Acetyl-CoA + Enzyme N6-(dihydrolipoyl)lysine <=> CoA + [Dihydrolipoyllysine-residue acetyltransferase] S-acetyldihydrolipoyllysine (R02569, EC 2.3.1.12). Catalysed by pyruvate dehydrogenase E2 component (dihydrolipoyllysine-residue acetyltransferase): Arth_0508, Arth_1611.
* Alternative to steps 1-3: Pyruvate => Acetyl-CoA. Pyruvate + CoA + NAD+ <=> Acetyl-CoA + CO2 + NADH + H+ (R00209, EC 1.2.1.104). Catalysed by pyruvate dehydrogenase E1 component subunit alpha: Arth_0510; pyruvate dehydrogenase E1 component subunit beta: Arth_0509; pyruvate dehydrogenase E1 component: Arth_2464, Arth_3414; dihydrolipoyl dehydrogenase: Arth_1612, Arth_4200, Arth_4300, Arth_4469; pyruvate dehydrogenase E2 component (dihydrolipoyllysine-residue acetyltransferase): Arth_0508, Arth_1611.
4. Enzyme N6-(dihydrolipoyl)lysine <=> Enzyme N6-(lipoyl)lysine. Enzyme N6-(dihydrolipoyl)lysine + NAD+ <=> Enzyme N6-(lipoyl)lysine + NADH + H+ (R07618, EC 1.8.1.4). Catalysed by dihydrolipoyl dehydrogenase: Arth_1612, Arth_4200, Arth_4300, Arth_4469.

## Reaction sequence 2
1. Acetyl-CoA <=> Acetyl phosphate. Acetyl-CoA + Orthophosphate <=> CoA + Acetyl phosphate (R00230, EC 2.3.1.8). Catalysed by phosphate acetyltransferase: Arth_3240.
2. Acetyl phosphate <=> Acetate. ATP + Acetate <=> ADP + Acetyl phosphate (R00315, EC 2.7.2.1). Catalysed by acetate kinase: Arth_3238.

## Further reactions
* Phosphoenolpyruvate => Oxaloacetate. Orthophosphate + Oxaloacetate <=> H2O + Phosphoenolpyruvate + CO2 (R00345, EC 4.1.1.31). Catalysed by phosphoenolpyruvate carboxylase: Arth_0614.
* Pyruvate <=> Phosphoenolpyruvate. ATP + Pyruvate + H2O <=> AMP + Phosphoenolpyruvate + Orthophosphate (R00199, EC 2.7.9.2). Catalysed by pyruvate, water dikinase: Arth_0339, Arth_1972, Arth_1995, Arth_1996.
* Phosphoenolpyruvate => Pyruvate. ATP + Pyruvate <=> ADP + Phosphoenolpyruvate (R00200, EC 2.7.1.40). Catalysed by pyruvate kinase: Arth_1693.
* Acetyl phosphate => Acetate. Acetyl phosphate + H2O <=> Acetate + Orthophosphate (R00317, EC 3.6.1.7). Catalysed by acylphosphatase: Arth_0918.
* Acetate <=> Acetyl adenylate. ATP + Acetate <=> Diphosphate + Acetyl adenylate (R00316, EC 6.2.1.1). Catalysed by acetyl-CoA synthetase: Arth_0433, Arth_0511, Arth_0533, Arth_1759, Arth_3378.
* Acetyl adenylate <=> Acetyl-CoA. Acetyl adenylate + CoA <=> AMP + Acetyl-CoA (R00236, EC 6.2.1.1). Catalysed by acetyl-CoA synthetase: Arth_0433, Arth_0511, Arth_0533, Arth_1759, Arth_3378.
* Acetyl-CoA => Acetoacetyl-CoA. 2 Acetyl-CoA <=> CoA + Acetoacetyl-CoA (R00238, EC 2.3.1.9). Catalysed by acetyl-CoA C-acetyltransferase: Arth_0489, Arth_1160, Arth_2110, Arth_2144, Arth_2986.
* Acetyl-CoA => (S)-Malate. (S)-Malate + CoA <=> Acetyl-CoA + H2O + Glyoxylate (R00472, EC 2.3.3.9). Catalysed by malate synthase: Arth_0582, Arth_3433.
* (S)-Malate <=> Pyruvate. (S)-Malate + NAD+ <=> Pyruvate + CO2 + NADH + H+ (R00214, EC 1.1.1.38). Catalysed by malate dehydrogenase (oxaloacetate-decarboxylating): Arth_3432, Arth_3994.
* Pyruvate => Oxaloacetate. ATP + Pyruvate + HCO3- <=> ADP + Orthophosphate + Oxaloacetate (R00344, EC 6.4.1.1). Catalysed by pyruvate carboxylase: Arth_1546.
* Pyruvate => Acetate. Pyruvate + Ubiquinone + H2O <=> Acetate + Ubiquinol + CO2 (R03145, EC 1.2.5.1). Catalysed by pyruvate dehydrogenase (quinone): Arth_0590.
* Acetyl-CoA => Malonyl-CoA. ATP + Acetyl-CoA + HCO3- <=> ADP + Orthophosphate + Malonyl-CoA (R00742, EC 6.4.1.2). Catalysed by acetyl-CoA/propionyl-CoA/long-chain acyl-CoA carboxylase, biotin carboxylase, biotin carboxyl carrier protein: Arth_0096, Arth_1271.
* Acetyl-CoA => alpha-Isopropylmalate. alpha-Isopropylmalate + CoA <=> Acetyl-CoA + 3-Methyl-2-oxobutanoic acid + H2O (R01213, EC 2.3.3.13). Catalysed by 2-isopropylmalate synthase: Arth_2226.
* (R)-Lactate => Pyruvate. (R)-Lactate + Acceptor <=> Pyruvate + Reduced acceptor (R00297, EC 1.1.99.6). Catalysed by D-lactate dehydrogenase: Arth_4141.
* Phosphoenolpyruvate => Pyruvate. Nucleoside triphosphate + Pyruvate <=> NDP + Phosphoenolpyruvate (R02320, EC 2.7.1.40). Catalysed by pyruvate kinase: Arth_1693.
* Oxaloacetate <=> Phosphoenolpyruvate. GTP + Oxaloacetate <=> GDP + Phosphoenolpyruvate + CO2 (R00431, EC 4.1.1.32). Catalysed by phosphoenolpyruvate carboxykinase (GTP): Arth_0667.
* Oxaloacetate <=> Phosphoenolpyruvate. ITP + Oxaloacetate <=> IDP + Phosphoenolpyruvate + CO2 (R00726, EC 4.1.1.32). Catalysed by phosphoenolpyruvate carboxykinase (GTP): Arth_0667.
* (S)-Malate <=> Fumarate. (S)-Malate <=> Fumarate + H2O (R01082, EC 4.2.1.2). Catalysed by fumarate hydratase, class II: Arth_1181.
* (S)-Malate <=> Oxaloacetate. (S)-Malate + FAD <=> Oxaloacetate + FADH2 (R01257, EC 1.1.5.4). Catalysed by malate dehydrogenase (quinone): Arth_2549, Arth_4255.
* (S)-Lactate => Pyruvate. (S)-Lactate + 2 Ferricytochrome c <=> Pyruvate + 2 Ferrocytochrome c + 2 H+ (R00196, EC 1.1.2.3). Catalysed by L-lactate dehydrogenase (cytochrome): Arth_3343.
* (S)-Lactate <=> Pyruvate. (S)-Lactate + NAD+ <=> Pyruvate + NADH + H+ (R00703, EC 1.1.1.27). Catalysed by L-lactate dehydrogenase: Arth_3978.
* Ethanol <=> Acetaldehyde. Ethanol + NADP+ <=> Acetaldehyde + NADPH + H+ (R00746, EC 1.1.1.2). Catalysed by alcohol dehydrogenase (NADP+): Arth_0255, Arth_2634.
* Acetaldehyde <=> Acetate. Acetaldehyde + NAD+ + H2O <=> Acetate + NADH + H+ (R00710, EC 1.2.1.3). Catalysed by aldehyde dehydrogenase (NAD+): Arth_1894, Arth_2001, Arth_2364, Arth_3592.
* Acetaldehyde <=> Acetate. Acetaldehyde + NADP+ + H2O <=> Acetate + NADPH + H+ (R00711, EC 1.2.1.-). Catalysed by aldehyde dehydrogenase: Arth_3088.
* Ethanol <=> Acetaldehyde. Ethanol + NAD+ <=> Acetaldehyde + NADH + H+ (R00754, EC 1.1.1.1). Catalysed by alcohol dehydrogenase, propanol-preferring: Arth_0343, Arth_1821, Arth_3087.

This pathway is Pyruvate metabolism - Arthrobacter sp. FB24.
KEGG pathway art00620
Class: Metabolism > Carbohydrate metabolism

## Modules complete in this genome
* Phosphate acetyltransferase-acetate kinase pathway, acetyl-CoA => acetate (M00579)
* Pyruvate oxidation, pyruvate => acetyl-CoA (M00307)
